AGORA2 Mycobacterium abscessus 5S 0708: Glutathione metabolism
Organism: Mycobacterium abscessus 5S 0708
5 reactions and 9 genes.
Reactions are grouped by the subsystem they have in other AGORA2 strains.

1. (5-Glutamyl)-peptide:amino-acid 5-glutamyltransferase (5GLUP5T1), EC 2.3.2.2
   L-3-Cyanoalanine + L-glutamate + H+ <-> gamma-Glutamyl-beta-cyanoalanine + H2O  (cytoplasm)
   Genes: HJ89_RS23590 or HJ89_RS03125
   MetaNetX MNXR74185

2. (5-Glutamyl)-peptide:amino-acid 5-glutamyltransferase (5GLUP5T2), EC 2.3.2.2
   L-3-Cyanoalanine + L-glutamate + 2 H+ -> gamma-Glutamyl-3-aminopropiononitrile + CO2 + H2O  (cytoplasm)
   Genes: HJ89_RS23590 or HJ89_RS03125
   MetaNetX MNXR79647

3. Alanyl Aminopeptidase (Cys-Gly) (AMPTASECG), EC 3.4.11.1, 3.4.11.2, 3.4.11.23, 3.4.13.-, 3.4.13.18
   L-cysteinylglycine + H2O -> L-cysteine + Glycine  (cytoplasm)
   Genes: HJ89_RS10730 or HJ89_RS14700 or HJ89_RS04625 or HJ89_RS18950 or HJ89_RS02875 or HJ89_RS20420
   Rhea 28786; KEGG R00899; MetaNetX MNXR95828

4. Gamma-glutamyltransferase (GGTA), EC 2.3.2.2
   L-cysteinylglycine + L-glutamate -> Reduced glutathione + H2O  (cytoplasm)
   Genes: HJ89_RS23590 or HJ89_RS03125
   MetaNetX MNXR31648

5. Glutathione Peroxidase (GTHP), EC 1.11.1.9
   2 Reduced glutathione + Hydrogen peroxide -> Oxidized glutathione + 2 H2O  (cytoplasm)
   Genes: HJ89_RS23545
   MetaNetX MNXR2828